Folate biosynthesis - Alteromonas mediterranea UM7
KEGG pathway amai00790
Organism: Alteromonas mediterranea UM7 (Prokaryotes > Bacteria > other Gammaproteobacteria > Alteromonas)
Projected from a reference pathway through KEGG orthologs, so not all of it need apply to this organism.
Class: Metabolism > Metabolism of cofactors and vitamins

Tetrahydrofolate biosynthesis, GTP => THF (module M00126, complete in this genome):
1. GTP => Formamidopyrimidine nucleoside triphosphate. GTP + H2O <=> Formamidopyrimidine nucleoside triphosphate (R00428, EC 3.5.4.16). Catalysed by GTP cyclohydrolase IA: folE (I635_18640).
2. Formamidopyrimidine nucleoside triphosphate => 2,5-Diaminopyrimidine nucleoside triphosphate. Formamidopyrimidine nucleoside triphosphate + H2O <=> 2,5-Diaminopyrimidine nucleoside triphosphate + Formate (R05046, EC 3.5.4.16). Catalysed by GTP cyclohydrolase IA: folE.
3. 2,5-Diaminopyrimidine nucleoside triphosphate <=> 2,5-Diamino-6-(5'-triphosphoryl-3',4'-trihydroxy-2'-oxopentyl)-amino-4-oxopyrimidine (R05048, EC 3.5.4.16). Catalysed by GTP cyclohydrolase IA: folE.
4. 2,5-Diamino-6-(5'-triphosphoryl-3',4'-trihydroxy-2'-oxopentyl)-amino-4-oxopyrimidine => 7,8-Dihydroneopterin 3'-triphosphate. 7,8-Dihydroneopterin 3'-triphosphate + H2O <=> 2,5-Diamino-6-(5'-triphosphoryl-3',4'-trihydroxy-2'-oxopentyl)-amino-4-oxopyrimidine (R04639, EC 3.5.4.16). Catalysed by GTP cyclohydrolase IA: folE.
5. 7,8-Dihydroneopterin 3'-triphosphate => Dihydroneopterin phosphate. 7,8-Dihydroneopterin 3'-triphosphate + H2O <=> Dihydroneopterin phosphate + Diphosphate (R04638, EC 3.6.1.67). Catalysed by dihydroneopterin triphosphate diphosphatase: I635_06880.
6. Dihydroneopterin phosphate => 7,8-Dihydroneopterin. Reaction R04621. No gene is listed for this step.
- Alternative to steps 5-6: 7,8-Dihydroneopterin 3'-triphosphate => 7,8-Dihydroneopterin. 7,8-Dihydroneopterin 3'-triphosphate + 3 H2O <=> 7,8-Dihydroneopterin + 3 Orthophosphate (R04620, EC 3.1.3.1). Catalysed by alkaline phosphatase: I635_13920; alkaline phosphatase D: I635_17970.
7. 7,8-Dihydroneopterin => 6-(Hydroxymethyl)-7,8-dihydropterin. 7,8-Dihydroneopterin <=> Glycolaldehyde + 6-(Hydroxymethyl)-7,8-dihydropterin (R03504, EC 4.1.2.25). Catalysed by 7,8-dihydroneopterin aldolase/epimerase/oxygenase: I635_03470.
8. 6-(Hydroxymethyl)-7,8-dihydropterin => 6-Hydroxymethyl-7,8-dihydropterin diphosphate. ATP + 6-(Hydroxymethyl)-7,8-dihydropterin <=> AMP + 6-Hydroxymethyl-7,8-dihydropterin diphosphate (R03503, EC 2.7.6.3). Catalysed by 2-amino-4-hydroxy-6-hydroxymethyldihydropteridine diphosphokinase: I635_18375, I635_03475.
9. From the product of step 7: 6-(Hydroxymethyl)-7,8-dihydropterin => Dihydropteroate. 6-(Hydroxymethyl)-7,8-dihydropterin + 4-Aminobenzoate <=> Dihydropteroate + H2O (R03066, EC 2.5.1.15). Catalysed by dihydropteroate synthase: I635_09820.
10. From the product of step 8: 6-Hydroxymethyl-7,8-dihydropterin diphosphate => Dihydropteroate. 6-Hydroxymethyl-7,8-dihydropterin diphosphate + 4-Aminobenzoate <=> Diphosphate + Dihydropteroate (R03067, EC 2.5.1.15). Catalysed by dihydropteroate synthase: I635_09820.
11. Dihydropteroate => Dihydrofolate. ATP + Dihydropteroate + L-Glutamate <=> ADP + Orthophosphate + Dihydrofolate (R02237, EC 6.3.2.12, 6.3.2.17). Catalysed by dihydrofolate synthase / folylpolyglutamate synthase: I635_12630.
12. Dihydrofolate <=> Tetrahydrofolate. Tetrahydrofolate + NAD+ <=> Dihydrofolate + NADH + H+ (R00936, EC 1.5.1.3). Catalysed by dihydrofolate reductase: I635_02945; dihydromonapterin reductase / dihydrofolate reductase: I635_18645. Alternatively: Tetrahydrofolate + NADP+ <=> Dihydrofolate + NADPH + H+ (R00939, EC 1.5.1.3). Catalysed by dihydrofolate reductase: I635_02945; dihydromonapterin reductase / dihydrofolate reductase: I635_18645.

Molybdenum cofactor biosynthesis, GTP => molybdenum cofactor (module M00880, complete in this genome):
1. GTP => (8S)-3',8-Cyclo-7,8-dihydroguanosine 5'-triphosphate. GTP + S-Adenosyl-L-methionine + Reduced acceptor <=> (8S)-3',8-Cyclo-7,8-dihydroguanosine 5'-triphosphate + 5'-Deoxyadenosine + L-Methionine + Acceptor (R09394, EC 4.1.99.22). Catalysed by GTP 3',8-cyclase: moaA (I635_07215).
2. (8S)-3',8-Cyclo-7,8-dihydroguanosine 5'-triphosphate => Precursor Z. (8S)-3',8-Cyclo-7,8-dihydroguanosine 5'-triphosphate + H2O <=> Precursor Z + Diphosphate (R11372, EC 4.6.1.17). Catalysed by cyclic pyranopterin monophosphate synthase: I635_11800.
3. Precursor Z => Molybdopterin. Precursor Z + 2 Thiocarboxy-[sulfur-carrier protein] <=> Molybdopterin + 2 Sulfur-carrier protein (R09395, EC 2.8.1.12). Catalysed by molybdopterin synthase catalytic subunit: I635_11790.
4. Molybdopterin => Adenylated molybdopterin. ATP + Molybdopterin <=> Diphosphate + Adenylated molybdopterin (R09726, EC 2.7.7.75). Catalysed by molybdopterin adenylyltransferase: I635_11805.
5. Adenylated molybdopterin => Molybdoenzyme molybdenum cofactor. Adenylated molybdopterin + Molybdate <=> Molybdoenzyme molybdenum cofactor + AMP + H2O (R09735, EC 2.10.1.1). Catalysed by molybdopterin molybdotransferase: I635_11310.

PreQ1 biosynthesis, GTP => 7-Aminomethyl-7-deazaguanine (module M00988, partly present):
1. GTP => Formamidopyrimidine nucleoside triphosphate. Reaction R00428 (folE), as in step 1 of module M00126.
2. Formamidopyrimidine nucleoside triphosphate => 2,5-Diaminopyrimidine nucleoside triphosphate. Reaction R05046 (folE), as in step 2 of module M00126.
3. 2,5-Diaminopyrimidine nucleoside triphosphate => 2,5-Diamino-6-(5'-triphosphoryl-3',4'-trihydroxy-2'-oxopentyl)-amino-4-oxopyrimidine. Reaction R05048 (folE), as in step 3 of module M00126.
4. 2,5-Diamino-6-(5'-triphosphoryl-3',4'-trihydroxy-2'-oxopentyl)-amino-4-oxopyrimidine => 7,8-Dihydroneopterin 3'-triphosphate. Reaction R04639 (folE), as in step 4 of module M00126.
5. 7,8-Dihydroneopterin 3'-triphosphate => 6-Carboxy-5,6,7,8-tetrahydropterin. Reaction R09959. No gene is listed for this step.
6. 6-Carboxy-5,6,7,8-tetrahydropterin => 7-Carboxy-7-carbaguanine. 6-Carboxy-5,6,7,8-tetrahydropterin <=> 7-Carboxy-7-carbaguanine + Ammonia (R10002, EC 4.3.99.3). Catalysed by 7-carboxy-7-deazaguanine synthase: I635_06530.
7. 7-Carboxy-7-carbaguanine => 7-Cyano-7-carbaguanine. 2 ATP + Ammonia + 7-Carboxy-7-carbaguanine <=> 2 AMP + 2 Diphosphate + 7-Cyano-7-carbaguanine (R09978, EC 6.3.4.20). Catalysed by 7-cyano-7-deazaguanine synthase: I635_06525.
8. 7-Cyano-7-carbaguanine => 7-Aminomethyl-7-carbaguanine. 7-Aminomethyl-7-carbaguanine + 2 NADP+ <=> 7-Cyano-7-carbaguanine + 2 NADPH + 2 H+ (R07605, EC 1.7.1.13). Catalysed by 7-cyano-7-deazaguanine reductase: queF (I635_04735).

Further reactions:
- GTP => 2,5-Diamino-6-(5-phospho-D-ribosylamino)pyrimidin-4(3H)-one. GTP + 4 H2O <=> Formate + 2,5-Diamino-6-(5-phospho-D-ribosylamino)pyrimidin-4(3H)-one + 2 Orthophosphate (R00425, EC 3.5.4.25). Catalysed by GTP cyclohydrolase II: I635_00930; 3,4-dihydroxy 2-butanone 4-phosphate synthase / GTP cyclohydrolase II: I635_13320.
- 7,8-Dihydroneopterin 3'-triphosphate <=> 7,8-Dihydromonapterin 3'-triphosphate (R11082, EC 5.1.99.7). Catalysed by D-erythro-7,8-dihydroneopterin triphosphate epimerase: folX (I635_07285).
- 7,8-Dihydroneopterin => 7,8-Dihydroxanthopterin. 7,8-Dihydroneopterin + Oxygen <=> 7,8-Dihydroxanthopterin + Formate + Glycolaldehyde (R11037, EC 1.13.11.81). Catalysed by 7,8-dihydroneopterin aldolase/epimerase/oxygenase: I635_03470.
- 7,8-Dihydroneopterin <=> 7,8-Dihydromonapterin (R11073, EC 5.1.99.8). Catalysed by 7,8-dihydroneopterin aldolase/epimerase/oxygenase: I635_03470.
- 7,8-Dihydromonapterin => 5,6,7,8-Tetrahydromonapterin. 5,6,7,8-Tetrahydromonapterin + NADP+ <=> 7,8-Dihydromonapterin + NADPH + H+ (R11019, EC 1.5.1.50). Catalysed by dihydromonapterin reductase / dihydrofolate reductase: I635_18645.
- Dihydrofolate <=> Folate. Dihydrofolate + NAD+ <=> Folate + NADH + H+ (R02235, EC 1.5.1.3). Catalysed by dihydrofolate reductase: I635_02945.
- Folate => Tetrahydrofolate. Tetrahydrofolate + 2 NAD+ <=> Folate + 2 NADH + 2 H+ (R00937, EC 1.5.1.3). Catalysed by dihydrofolate reductase: I635_02945.
- Tetrahydrofolate <=> THF-L-glutamate. ATP + Tetrahydrofolate + L-Glutamate <=> ADP + Orthophosphate + THF-L-glutamate (R00942, EC 6.3.2.17). Catalysed by dihydrofolate synthase / folylpolyglutamate synthase: I635_12630.
- Folate => Tetrahydrofolate. Tetrahydrofolate + 2 NADP+ <=> Folate + 2 NADPH + 2 H+ (R00940, EC 1.5.1.3). Catalysed by dihydrofolate reductase: I635_02945.
- Dihydrofolate <=> Folate. Dihydrofolate + NADP+ <=> Folate + NADPH + H+ (R02236, EC 1.5.1.3). Catalysed by dihydrofolate reductase: I635_02945.
- Tetrahydrobiopterin => 4a-Hydroxytetrahydrobiopterin. L-Phenylalanine + Tetrahydrobiopterin + Oxygen <=> L-Tyrosine + 4a-Hydroxytetrahydrobiopterin (R07211, EC 1.14.16.1). Catalysed by phenylalanine-4-hydroxylase: phhA (I635_05525).
- 4a-Hydroxytetrahydrobiopterin => Dihydrobiopterin. 4a-Hydroxytetrahydrobiopterin <=> Dihydrobiopterin + H2O (R04734, EC 4.2.1.96). Catalysed by 4a-hydroxytetrahydrobiopterin dehydratase: I635_09240.
- 7,8-Dihydrobiopterin => Tetrahydrobiopterin. Tetrahydrobiopterin + NADP+ <=> 7,8-Dihydrobiopterin + NADPH + H+ (R11765, EC 1.5.1.3, 1.5.1.33). Catalysed by dihydrofolate reductase: I635_02945; pteridine reductase: I635_08145.
- Molybdoenzyme molybdenum cofactor => Guanylyl molybdenum cofactor. Molybdoenzyme molybdenum cofactor + GTP <=> Guanylyl molybdenum cofactor + Diphosphate (R11581, EC 2.7.7.77). Catalysed by molybdenum cofactor guanylyltransferase: I635_09010.
- Molybdoenzyme molybdenum cofactor => Cytidylyl molybdenum cofactor. Molybdoenzyme molybdenum cofactor + CTP <=> Cytidylyl molybdenum cofactor + Diphosphate (R11582, EC 2.7.7.76). Catalysed by molybdenum cofactor cytidylyltransferase: I635_11320.
- Chorismate => 4-Amino-4-deoxychorismate. Chorismate + L-Glutamine <=> 4-Amino-4-deoxychorismate + L-Glutamate (R01716, EC 2.6.1.85). Catalysed by para-aminobenzoate synthetase component II: I635_02260; para-aminobenzoate synthetase component I: I635_10610.
- 4-Amino-4-deoxychorismate => 4-Aminobenzoate. 4-Amino-4-deoxychorismate <=> 4-Aminobenzoate + Pyruvate (R05553, EC 4.1.3.38). Catalysed by 4-amino-4-deoxychorismate lyase: I635_09100.
- Biopterin => Tetrahydrobiopterin. Tetrahydrobiopterin + 2 NADP+ <=> Biopterin + 2 NADPH + 2 H+ (R01812, EC 1.5.1.33). Catalysed by pteridine reductase: I635_08145.
- Biopterin => 7,8-Dihydrobiopterin. 7,8-Dihydrobiopterin + NADP+ <=> Biopterin + NADPH + H+ (R12644, EC 1.5.1.33). Catalysed by pteridine reductase: I635_08145.
- THF-polyglutamate <=> THF-polyglutamate. ATP + THF-polyglutamate(n) + L-Glutamate <=> ADP + Orthophosphate + THF-polyglutamate(n+1) (R04241, EC 6.3.2.17). Catalysed by dihydrofolate synthase / folylpolyglutamate synthase: I635_12630.

Modules complete in this genome:
- Tetrahydrofolate biosynthesis, GTP => THF (M00126)
- Molybdenum cofactor biosynthesis, GTP => molybdenum cofactor (M00880)
